Path2Models BMID000000142159: Arginine and proline metabolism
Organism: Listeria monocytogenes SLCC2479
32 reactions and 26 genes.
The model assigns no subsystems; reactions are grouped by the KEGG pathway of their KEGG reaction, so a group may be only a fragment of its pathway. Arrows are two-way because the pipeline did not curate directions.

reaction | equation | compartment | EC | gene rule | PMID
MNXR32767_i: L-Glutamate:ammonia ligase (ADP-forming) | H(+) + L-glutamine zwitterion + ADP + phosphate <-> NH4(+) + ATP + L-glutamate | intracellular | 6.3.1.2 | LMOSLCC2479_1359 | -
MNXR33333_i: L-Glutamate:NADP+ oxidoreductase (deaminating) | H2O + NADP(+) + L-glutamate <-> H(+) + NH4(+) + 2-oxoglutarate + NADPH | intracellular | 1.4.1.13, 1.4.1.2, 1.4.1.3, 1.4.1.4 | LMOSLCC2479_0567 or LMOSLCC2479_1797 or LMOSLCC2479_1798 or LMOSLCC2479_1960 | -
MNXR59766_i: L-erythro-4-hydroxyglutamate:2-oxoglutarate aminotransferase | 2-oxoglutarate + 4-hydroxy-L-glutamate(1-) <-> L-glutamate + D-4-hydroxy-2-oxoglutarate | intracellular | 2.6.1.1, 2.6.1.23 | LMOSLCC2479_1960 or LMOSLCC2479_1682 | -
MNXR59767_i: D-Aspartate:2-oxoglutarate aminotransferase | 4-hydroxy-L-glutamate(1-) + oxaloacetate <-> D-4-hydroxy-2-oxoglutarate + D-aspartate(1-) | intracellular | 2.6.1.21 | LMOSLCC2479_1682 or LMOSLCC2479_1960 | -
MNXR56317_i: D-4-Hydroxy-2-oxoglutarate glyoxylate-lyase | pyruvate + glyoxylate <-> D-4-hydroxy-2-oxoglutarate | intracellular | 4.1.1.3, 4.1.2.14, 4.1.3.16 | LMOSLCC2479_2032 | -
MNXR30582_i: acetyl-CoA:L-glutamate N-acetyltransferase | H(+) + CoA + N-acetyl-L-glutamate(2-) <-> acetyl-CoA(4-) + L-glutamate | intracellular | 2.1.4.1, 2.3.1.1 | LMOSLCC2479_1653 | -
MNXR4515_i: acetyl-CoA:putrescine N-acetyltransferase | H(+) + N-acetylputrescinium + CoA <-> putrescine + acetyl-CoA(4-) | intracellular | 2.3.1.57 | LMOSLCC2479_0009 or LMOSLCC2479_2462 | -
MNXR6538_i: N-Acetylputrescine acetylhydrolase | putrescine + acetate <-> N-acetylputrescinium + H2O | intracellular | 3.5.1.62 | LMOSLCC2479_0009 or LMOSLCC2479_2462 | -
MNXR33559_i: N2-Acetyl-L-ornithine:L-glutamate N-acetyltransferase | L-ornithinium(1+) + N-acetyl-L-glutamate(2-) <-> N(2)-acetyl-L-ornithine zwitterion + L-glutamate | intracellular | 2.3.1.35 | LMOSLCC2479_1653 | -
MNXR437_i: N2-Acetyl-L-ornithine amidohydrolase | H2O + N(2)-acetyl-L-ornithine zwitterion <-> L-ornithinium(1+) + acetate | intracellular | 3.5.1.14, 3.5.1.16 | LMOSLCC2479_1653 | -
MNXR3940_i: Carbamoyl-phosphate:L-ornithine carbamoyltransferase | H(+) + L-citrulline zwitterion + phosphate <-> L-ornithinium(1+) + carbamoyl phosphate(2-) | intracellular | 2.1.3.3 | LMOSLCC2479_1650 | -
MNXR1064_i: ATP:carbamate phosphotransferase | 2 H(+) + carbamoyl phosphate(2-) + ADP <-> CO(2) + NH4(+) + ATP | intracellular | 2.7.2.2 | LMOSLCC2479_0039 | -
MNXR6370_i: Carbon-dioxide:ammonia ligase (ADP-forming,carbamate-phosphorylating) | 3 H(+) + carbamoyl phosphate(2-) + 2 ADP + phosphate <-> CO(2) + NH4(+) + H2O + 2 ATP | intracellular | 6.3.4.16 | LMOSLCC2479_0039 | -
MNXR55041_i: 4-Guanidinobutanamide amidohydrolase | H2O + 4-guanidiniumylbutanamide(1+) <-> 4-guanidinobutanoic acid zwitterion + NH4(+) | intracellular | 3.5.1.4 | LMOSLCC2479_0857 or LMOSLCC2479_2669 | -
MNXR6639_i: Agmatine iminohydrolase | H2O + agmatinium(2+) <-> N-carbamoylputrescinium(1+) + NH4(+) | intracellular | 3.5.3.12 | LMOSLCC2479_0038 or LMOSLCC2479_0040 | -
MNXR777_i: L-Arginine iminohydrolase | H2O + L-argininium(1+) <-> NH4(+) + L-citrulline zwitterion | intracellular | 3.5.3.15, 3.5.3.6 | LMOSLCC2479_0043 | -
MNXR783_i: L-Citrulline:L-aspartate ligase (AMP-forming) | H(+) + diphosphate(3-) + AMP + (N(omega)-L-arginino)succinate(1-) <-> L-citrulline zwitterion + ATP + L-aspartate(1-) | intracellular | 6.3.4.5 | LMOSLCC2479_2154 | -
MNXR7577_i: L-Arginine,NADPH:oxygen oxidoreductase (nitric-oxide-forming) | 4 H2O + 2 L-citrulline zwitterion + 2 nitric oxide + 3 NADP(+) <-> H(+) + 4 dioxygen + 3 NADPH + 2 L-argininium(1+) | intracellular | 1.14.13.165, 1.14.13.39 | LMOSLCC2479_0043 | -
MNXR782_i: 2-(Nomega-L-arginino)succinate arginine-lyase (fumarate-forming) | L-argininium(1+) + fumarate(2-) <-> (N(omega)-L-arginino)succinate(1-) | intracellular | 4.3.2.1 | LMOSLCC2479_2155 | -
MNXR32818_i: L-glutamate:NAD+ oxidoreductase (deaminating) | H2O + NAD(+) + L-glutamate <-> H(+) + NADH(2-) + NH4(+) + 2-oxoglutarate | intracellular | 1.4.1.2, 1.4.1.3, 1.4.1.4 | LMOSLCC2479_0567 or LMOSLCC2479_1797 or LMOSLCC2479_1798 or LMOSLCC2479_1960 | -
MNXR4062_i: L-Proline:NAD+ 5-oxidoreductase | H(+) + H(+) + NADH(2-) + (S)-1-pyrroline-5-carboxylate <-> L-proline + NAD(+) | intracellular | 1.5.1.2, 1.5.99.8 | LMOSLCC2479_0398 or LMOSLCC2479_1447 | -
MNXR3011_i: trans-4-Hydroxy-L-proline:NAD+ 5-oxidoreductase | H(+) + H(+) + NADH(2-) + 1-pyrroline-3-hydroxy-5-carboxylate <-> NAD(+) + trans-4-hydroxy-L-proline zwitterion | intracellular | 1.5.1.12, 1.5.1.2 | LMOSLCC2479_0398 or LMOSLCC2479_1447 | -
MNXR3012_i: trans-4-Hydroxy-L-proline:NADP+ 5-oxidoreductase | H(+) + H(+) + NADPH + 1-pyrroline-3-hydroxy-5-carboxylate <-> NADP(+) + trans-4-hydroxy-L-proline zwitterion | intracellular | 1.5.1.12, 1.5.1.2 | LMOSLCC2479_0398 or LMOSLCC2479_1447 | -
MNXR59472_i: trans-4-Hydroxy-L-proline:(acceptor) oxidoreductase | H(+) + FADH2 + 1-pyrroline-3-hydroxy-5-carboxylate <-> trans-4-hydroxy-L-proline zwitterion + FAD | intracellular | 1.5.-.-, 1.5.1.12, 1.5.99.8 | LMOSLCC2479_0398 or LMOSLCC2479_1447 | -
MNXR571_i: N-acetyl-L-glutamate-5-semialdehyde:NADP+ 5-oxidoreductase (phosphrylating) | H(+) + N-acetyl-L-gamma-glutamyl phosphate(3-) + NADPH <-> 2-acetamido-5-oxopentanoate + NADP(+) + phosphate | intracellular | 1.2.1.38 | LMOSLCC2479_1654 | -
MNXR55820_i: L-Proline:NADP+ 5-oxidoreductase | 2 H(+) + (S)-1-pyrroline-5-carboxylate + NADPH <-> L-proline + NADP(+) | intracellular | 1.5.1.2 | LMOSLCC2479_0398 or LMOSLCC2479_1447 | -
MNXR2454_i: L-glutamate-5-semialdehyde:NADP+ 5-oxidoreductase (phosphorylating) | H(+) + L-gamma-glutamyl phosphate(2-) + NADPH <-> L-glutamic 5-semialdehyde zwitterion + NADP(+) + phosphate | intracellular | 1.2.1.41 | LMOSLCC2479_1319 | -
MNXR56693_i: L-proline:(acceptor) oxidoreductase | H(+) + AH2 + (S)-1-pyrroline-5-carboxylate <-> L-proline + an oxidized electron acceptor | intracellular | 1.5.99.8 | LMOSLCC2479_0398 or LMOSLCC2479_1447 | -
MNXR32746_i: L-Glutamine amidohydrolase | H2O + L-glutamine zwitterion <-> NH4(+) + L-glutamate | intracellular | 1.4.1.13, 1.4.7.1, 3.5.1.2, 3.5.1.38, 4.3.3.6, 6.3.5.4, 6.3.5.5 | LMOSLCC2479_1359 | -
MNXR32778_i: ATP:L-glutamate 5-phosphotransferase | ATP + L-glutamate <-> L-gamma-glutamyl phosphate(2-) + ADP | intracellular | 2.7.2.11 | LMOSLCC2479_1320 | -
MNXR382_i: ATP:N-acetyl-L-glutamate 5-phosphotransferase | ATP + N-acetyl-L-glutamate(2-) <-> N-acetyl-L-gamma-glutamyl phosphate(3-) + ADP | intracellular | 2.7.2.8 | LMOSLCC2479_1652 | -
MNXR6028_i: Creatinine amidohydrolase | creatinine + H2O <-> creatine zwitterion | intracellular | 3.5.2.10 | LMOSLCC2479_2713 | -